AGORA2 Escherichia coli P0304777 4: Tyrosine metabolism
Organism: Escherichia coli P0304777 4
16 reactions and 16 genes.

1. 3-Hydroxyphenylacetate,NADH:oxygen oxidoreductase (3-hydroxylating) (3HPHACOX), EC 1.14.13.3
   3-Hydroxyphenylacetate + H+ + NADH + O2 → (3,4-dihydroxyphenyl)acetate + H2O + NAD+  (cytosol)
   Genes: ECP03047774_RS24010

2. 3,4-dihydroxyphenylacetate 2,3-dioxygenase (DHPDO), EC 1.13.11.15
   (3,4-dihydroxyphenyl)acetate + O2 → 5-Carboxymethyl-2-hydroxymuconate semialdehyde + H+  (cytosol)
   Genes: ECP03047774_RS24040

3. 4 carboxy 2 hydroxymuconate 6 semialdehyde dehydrogenase (4C2HM6SADH), EC 1.1.1.312
   5-Carboxymethyl-2-hydroxymuconate semialdehyde + H2O + NAD+ → 5-Carboxymethyl-2-hydroxymuconate + 2 H+ + NADH  (cytosol)
   Genes: ECP03047774_RS24045

4. 5 carboxymethyl 2 hydroxymuconate delta isomerase (5CM2HMUDI), EC 5.3.3.10
   5-Carboxymethyl-2-hydroxymuconate ⇌ 5-Carboxy-2-oxohept-3-enedioate  (cytosol)
   Genes: ECP03047774_RS24035

5. 5 carboxy 2 oxohept 3 enedioate decarboxylation (5C2O3EDDC), EC 4.1.1.68
   5-Carboxy-2-oxohept-3-enedioate + H+ → 2-Hydroxyhepta-2-4-dienedioate + CO2  (cytosol)
   Genes: ECP03047774_RS24050

6. 2-hydroxyhepta-2,4-diene-1,7-dioate isomerase (HHDDI), EC 4.1.1.68
   2-Hydroxyhepta-2-4-dienedioate ⇌ 2-Oxohept-3-ene-1,7-dioate  (cytosol)
   Genes: ECP03047774_RS24050

7. 2-oxo-hept-3-ene-1,7-dioate hydratase (OHEDH), EC 4.2.1.-
   2-Oxohept-3-ene-1,7-dioate + H2O → 2,4-Dihydroxyhept-2-enedioate  (cytosol)
   Genes: ECP03047774_RS24030

8. 2,4-dihydroxyhept-2-ene-1,7-dioic acid aldolase (DHEDAA), EC 4.1.2.52
   2,4-Dihydroxyhept-2-enedioate → Pyruvate + Succinic semialdehyde  (cytosol)
   Genes: ECP03047774_RS24025

9. 4-hydroxyphenylacetate,nadh[c]:oxygen oxidoreductase (3-hydroxylating) (4HP34DHPD), EC 1.14.13.3
   4-hydroxyphenylacetate + H+ + NADH + O2 → (3,4-dihydroxyphenyl)acetate + H2O + NAD+  (cytosol)
   Genes: ECP03047774_RS24010

10. Arogenate dehydrogenase (NAD+) (L_AROND), EC 1.3.1.43
   L-Arogenate + NAD+ ⇌ CO2 + NADH + L-tyrosine  (cytosol)
   Genes: 1116166.3.2757_10_23.peg

11. 2-iminoacetate synthase (2IMZS)
   S-Adenosyl-L-methionine + NADPH + L-tyrosine ⇌ 5-Deoxyadenosine + H+ + Iminoglycine + L-methionine + NADP+ + p-Cresol  (cytosol)
   Genes: 1116166.3.4276.peg

12. Tyrosine Transaminase (TYRTA), EC 2.6.1.1, 2.6.1.5, 2.6.1.57, 2.6.1.9
   2-Oxoglutarate + L-tyrosine ⇌ 3-(4-hydroxyphenyl)pyruvate + L-glutamate  (cytosol)
   Genes: 1116166.3.2140_20.peg or 1116166.3.4361_16.peg or 1116166.3.4741_21.peg or 1116166.3.949_21.peg

13. 4-Hydroxyphenylpyruvate:Oxygen Oxidoreductase (34HPPOR), EC 1.13.11.27
   3-(4-hydroxyphenyl)pyruvate + O2 → CO2 + homogentisate  (cytosol)
   Genes: ECP03047774_RS22845

14. prephenate dehydrogenase (PPND), EC 1.3.1.12
   NAD+ + Prephenate → 3-(4-hydroxyphenyl)pyruvate + CO2 + NADH  (cytosol)
   Genes: 1116166.3.2757_10_23.peg

15. PrephenateNADP+ oxidoreductase(decarboxylating) (PPND2), EC 1.3.1.13
   NADP+ + Prephenate → 3-(4-hydroxyphenyl)pyruvate + CO2 + NADPH  (cytosol)
   Genes: ECP03047774_RS13990

16. Tyramine:Oxygen Oxidoreductase (Deaminating) (Flavin-Containing) (Cytosol) (TYROXDAc), EC 1.4.3.21, 1.4.3.4, 1.4.9.2, 1.4.99.4
   H2O + O2 + Tyramine → (4-hydroxyphenyl)acetaldehyde + Hydrogen peroxide + Ammonium  (cytosol)
   Genes: ECP03047774_RS07455

Genes: 1116166.3.4276.peg, ECP03047774_RS22845, ECP03047774_RS24010, ECP03047774_RS24045, ECP03047774_RS24050, ECP03047774_RS24035, ECP03047774_RS24025, ECP03047774_RS24040, 1116166.3.2757_10_23.peg, ECP03047774_RS24030, ECP03047774_RS13990, ECP03047774_RS07455, 1116166.3.2140_20.peg, 1116166.3.4361_16.peg, 1116166.3.4741_21.peg, 1116166.3.949_21.peg